Lipoic acid metabolism - Streptococcus pyogenes STAB901 (serotype M44)
KEGG pathway spyo00785
Organism: Streptococcus pyogenes STAB901 (serotype M44) (Prokaryotes > Bacteria > Bacilli > Streptococcus)
The steps and any description are KEGG's general ones. This genome's genes are matched to them by orthology.
Class: Metabolism > Metabolism of cofactors and vitamins

Reactions:
- Dihydrolipoylprotein => Enzyme N6-(dihydrolipoyl)lysine. Dihydrolipoylprotein + Lipoyl-carrier protein E2 <=> Glycine cleavage system H + Enzyme N6-(dihydrolipoyl)lysine (R12432, EC 2.3.1.204). Catalysed by lipoyl-[GcvH]:protein N-lipoyltransferase: STAB901_05260.
- Pyruvate + Thiamin diphosphate => 2-(alpha-Hydroxyethyl)thiamine diphosphate. Pyruvate + Thiamin diphosphate <=> 2-(alpha-Hydroxyethyl)thiamine diphosphate + CO2 (R00014, EC 1.2.4.1). Catalysed by pyruvate dehydrogenase E1 component subunit alpha: STAB901_04335; pyruvate dehydrogenase E1 component subunit beta: STAB901_04340.
- 2-(alpha-Hydroxyethyl)thiamine diphosphate + Enzyme N6-(lipoyl)lysine <=> [Dihydrolipoyllysine-residue acetyltransferase] S-acetyldihydrolipoyllysine + Thiamin diphosphate (R03270, EC 1.2.4.1). Catalysed by pyruvate dehydrogenase E1 component subunit alpha: STAB901_04335; pyruvate dehydrogenase E1 component subunit beta: STAB901_04340.
- Enzyme N6-(dihydrolipoyl)lysine <=> Enzyme N6-(lipoyl)lysine. Enzyme N6-(dihydrolipoyl)lysine + NAD+ <=> Enzyme N6-(lipoyl)lysine + NADH + H+ (R07618, EC 1.8.1.4). Catalysed by dihydrolipoyl dehydrogenase: STAB901_04355.
- Dihydrolipoylprotein <=> Lipoylprotein. Dihydrolipoylprotein + NAD+ <=> Lipoylprotein + NADH + H+ (R03815, EC 1.8.1.4). Catalysed by dihydrolipoyl dehydrogenase: STAB901_04355.
- (R)-Lipoate => Lipoyl-AMP. ATP + (R)-Lipoate <=> Diphosphate + Lipoyl-AMP (R07770, EC 6.3.1.20). Catalysed by lipoate---protein ligase: STAB901_04365, STAB901_05230.
- Octanoic acid => [Lipoyl-carrier protein E2]-N6-octanoyl-L-lysine. ATP + Octanoic acid + Lipoyl-carrier protein E2 <=> [Lipoyl-carrier protein E2]-N6-octanoyl-L-lysine + AMP + Diphosphate (R12429, EC 6.3.1.20). Catalysed by lipoate---protein ligase: STAB901_04365, STAB901_05230.
- (R)-Lipoate => Lipoylprotein. ATP + (R)-Lipoate + Glycine cleavage system H <=> Lipoylprotein + AMP + Diphosphate (R12433, EC 6.3.1.20). Catalysed by lipoate---protein ligase: STAB901_04365, STAB901_05230.
- Dihydrolipoate => Dihydrolipoyl-AMP. ATP + Dihydrolipoate <=> Dihydrolipoyl-AMP + Diphosphate (R12434). Catalysed by lipoate---protein ligase: STAB901_04365, STAB901_05230.
- (R)-Lipoate => Enzyme N6-(lipoyl)lysine. ATP + (R)-Lipoate + Lipoyl-carrier protein E2 <=> Enzyme N6-(lipoyl)lysine + AMP + Diphosphate (R12449, EC 6.3.1.20). Catalysed by lipoate---protein ligase: STAB901_04365, STAB901_05230.
